One subsystem of 1095685.4 (emmamglass/PATHGENN), a genome-scale metabolic model of Neisseria meningitidis M7124: 7 reactions and 7 genes.
The model file names no subsystems; reactions are grouped by the subsystem or pathway that their identifiers have in BiGG, VMH, KEGG or MetaCyc, so a group may be only a fragment of its pathway.
Identifiers like std:SPPN_10495 are KEGG genes, often of other species, which seem to stand in for this genome's matching genes.

1. 2-phenyl-1,3-propanediol monocarbamate:NAD+ oxidoreductase, EC 1.1.1.1
   2-Phenyl-1,3-propanediol monocarbamate + NAD <=> 3-Carbamoyl-2-phenylpropionaldehyde + NADH + H+  (cytosol)
   Genes: std:SPPN_10495 or halr:EFA46_010005 or nmc:NMC0486 or nme:NMB1304

2. 4-hydroxy-5-phenyltetrahydro-1,3-oxazin-2-one:NAD+ oxidoreductase, EC 1.1.1.1
   4-Hydroxy-5-phenyltetrahydro-1,3-oxazin-2-one + NAD => 5-Phenyl-1,3-oxazinane-2,4-dione + NADH + H+  (cytosol)
   Genes: std:SPPN_10495 or halr:EFA46_010005 or nmc:NMC0486 or nme:NMB1304

3. alcophosphamide:NAD+ oxidoreductase, EC 1.1.1.1
   Aldophosphamide + NADH + H+ <=> Alcophosphamide + NAD  (cytosol)
   Genes: std:SPPN_10495 or halr:EFA46_010005 or nmc:NMC0486 or nme:NMB1304

4. 4-Glutathionyl Cyclophosphamide Hydrolase, EC 2.5.1.18
   GSH + Aldophosphamide <=> 4-Glutathionyl cyclophosphamide + H2O  (cytosol)
   Genes: lss:NCTC12082_02216 or calo:Cal7507_4477

5. Demethylcitalopram:Oxygen Oxidoreductase(Deaminating)(Flavin-Containing), EC 1.4.3.4
   Demethylcitalopram + H2O + O2 => Methanamine + Citalopram aldehyde + H2O2  (cytosol)
   Genes: bgz:XH91_30775

6. Citalopram:oxygen oxidoreductase(deaminating)(flavin-containing), EC 1.4.3.4
   Citalopram + H2O + O2 <=> (CH3)2NH + H2O2 + Citalopram aldehyde  (cytosol)
   Genes: bgz:XH91_30775

7. Didemethylcitalopram:Oxygen Oxidoreductase(Deaminating)(Flavin-Containing), EC 1.4.3.4
   Didemethylcitalopram + H2O + O2 => NH3 + H2O2 + Citalopram aldehyde  (cytosol)
   Genes: bgz:XH91_30775

Genes: std:SPPN_10495, halr:EFA46_010005, nmc:NMC0486, nme:NMB1304, lss:NCTC12082_02216, calo:Cal7507_4477, bgz:XH91_30775

Subsystem: Drug metabolism - cytochrome P450